Reactions with no subsystem in Limosilactobacillus reuteri
Subsystem of Lreu_draft_3_refined_part02 (Lactobacillus_reuteri_MM41A_GEM), a genome-scale metabolic model of Limosilactobacillus reuteri. It holds 109 reactions and 121 genes.

reaction | equation | compartment | EC | gene rule | PMID
AALDH: Aryl alcohol dehydrogenase | H+ + Nicotinamide adenine dinucleotide - reduced + Phenylacetaldehyde <=> Nicotinamide adenine dinucleotide + Phenylethyl alcohol | cytosol | - | MBLCLPDI_01648 or MBLCLPDI_01735 | -
ACPS2: Acyl carrier protein synthase | Apoprotein + Coenzyme A => Acyl carrier protein + H+ + Adenosine 3',5'-bisphosphate | cytosol | - | (LLMG_RS08960_missing and MBLCLPDI_00272) or MBLCLPDI_00272 or MBLCLPDI_01086 or (MBLCLPDI_01292 and MBLCLPDI_00272) or (lp_1672_missing and MBLCLPDI_00272) | -
AACPS183: Acyl-[acyl-carrier-protein] synthetase (n-C18:3) | Acyl carrier protein + ATP + octadecynoate (n-C18:3) => AMP + ocdctrACP + Diphosphate | cytosol | - | - | -
AGAT_LRE: 1 Acyl glycerol 3 phosphate acyltransferase lactis specific specific | 0.0211 Cyclopropanoyl octadecanoyl acyl carrier protein + 0.5 Glycerol 3-phosphate + 0.0258 Hexadecanoyl acyl carrier protein + 0.075 Octadecanoyl acyl carrier protein + 0.0418 ocdctrACP + 0.3519 Octadecynoyl-ACP (n-C18:2ACP) + 0.1591 Cis Octadec 2 enoyl acyl carrier protein + 0.2566 Palmitoyl-ACP (n-C16:0ACP) + 0.0687 Tetradecanoyl acyl carrier protein => Acyl carrier protein + 0.5 Phosphatidic acid Lactis specific | cytosol | - | MBLCLPDI_00765 | -
LIP_LRE: Lipid reaction (Lb. plantarum specific) | CTP + Glycerol 3-phosphate + H2O + 0.23 L-Lysine-tRNA (Lys) + Phosphatidic acid Lactis specific => Lipids specific for L.reuteri + CMP + 0.02 Glycerol + Phosphate + Diphosphate + 0.23 TRNA(Lys) | cytosol | - | (MBLCLPDI_01949 or MBLCLPDI_00053) and MBLCLPDI_01680 and MBLCLPDI_00188 and MBLCLPDI_00571 and MBLCLPDI_00776 | -
BIOMASS: Biomass reaction | 0.186 capsular polysaccharide linkage unit, LRE specific + 0.075 DNA composition lactis specific + 0.096 Lipids specific for L.reuteri + 0.018 Lipoteichoic acid specific for L.reuteri + 0.145 peptidoglycan with D-lac as C-terminal residue to form pentadepsipeptide + 3.311 Protein for biomass Lactis specific v1 + 0.34 RNA biosynthesis lactis + 1e-05 Pseudo Coenzyme B12 (Co-alpha-[alpha-(adenin-7-yl)]-Co-beta-adenosylcobamide) + 10.2 ATP + 1e-05 Biotin + 0.0002 Coenzyme A + 10.2 H2O + 0.0002 Nicotinamide adenine dinucleotide + 1e-06 Pyridoxal 5'-phosphate + 1e-05 5,6,7,8-Tetrahydrofolate + 1e-05 Thiamine diphosphate + 0.0002 Undecaprenyl diphosphate => 10.2 ADP + 10.2 H+ + 10.2 Phosphate | cytosol | - | - | -
LTA_LRE: Lipteichoic acid reaction (Lb.reuteri specific) | 15.3 D-Alanine + 35.3 ATP + 20 CTP + 20 Glycerol 3-phosphate + 21 H2O + Phosphatidic acid Lactis specific + 3.2 UDPglucose => Lipoteichoic acid specific for L.reuteri + 35.3 ADP + 20 CMP + 23.2 H+ + 36.3 Phosphate + 20 Diphosphate + 3.2 UDP | cytosol | - | MBLCLPDI_00825 and MBLCLPDI_01474 | -
ACTPASE: acylphosphatase | Acetyl phosphate + H2O => Acetate + H+ + Phosphate | cytosol | - | MBLCLPDI_01357 | -
ADCOBAPS: Adenosylcobinamide-phosphate synthase | adenosyl-cobyric acid + D-1-Aminopropan-2-ol O-phosphate + ATP => Adenosyl cobinamide phosphate + ADP + H+ + Phosphate | cytosol | - | MBLCLPDI_01877 | -
ADEADOCBLS: Adenine Adenosylcobalamin 5-phosphate synthase | Adenosine-GDP-cobinamide + adenine ribotide phosphate (7-(5-phospho-α-D-ribosyl)adenine) => Co-alpha-[alpha-(adenin-9-yl)]-Co-beta-adenosylcobamide 5-phosphate + GMP + H+ | cytosol | - | MBLCLPDI_01854 | -
ADEADOCBLPP: Adenine Adenosylcobalamide phosphate phosphatase | Co-alpha-[alpha-(adenin-9-yl)]-Co-beta-adenosylcobamide 5-phosphate + H2O => Pseudo Coenzyme B12 (Co-alpha-[alpha-(adenin-7-yl)]-Co-beta-adenosylcobamide) + Phosphate | cytosol | - | MBLCLPDI_01853 | -
ADPDS: Acetyl diaminopimelate deacetylase | H2O + H+ + N6 Acetyl LL 2 6 diaminoheptanedioate => LL-2,6-Diaminoheptanedioate + Acetate | cytosol | - | MBLCLPDI_00696 | -
ALALAC: D-alanine-D-lactate ligase (reversible) | D-Alanine + ATP + D-Lactate <=> ADP + D-Alanyl-D-lactate + Phosphate | cytosol | - | MBLCLPDI_00526 | -
ALATA_Lr: alanine transaminase | L-Alanine + Pyridoxal <=> Pyridoxamine + Pyruvate | cytosol | - | None_missing | -
ALCD23x: 2-methylpropanol dehydrogenase | 2-methylpropanal + H+ + Nicotinamide adenine dinucleotide - reduced <=> 2-methylpropanol + Nicotinamide adenine dinucleotide | cytosol | - | MBLCLPDI_01890 | -
APAT: apolipoprotein N-acyl transferase | Acetyl-CoA + H2O + 2,3,4,5-Tetrahydrodipicolinate <=> N-Acetyl-L-2-amino-6-oxopimelate + Coenzyme A | cytosol | - | MBLCLPDI_00695 | -
ARGDI_1: Arginine deiminase | L-Arginine + H2O => L-Citrulline + H+ + Ammonia | cytosol | - | MBLCLPDI_00494 | -
CFAS180: Cyclopropane fatty acid synthase n180 | S-Adenosyl-L-methionine + Cis Octadec 2 enoyl acyl carrier protein => S-Adenosyl-L-homocysteine + Cyclopropanoyl octadecanoyl acyl carrier protein + H+ | cytosol | - | MBLCLPDI_00135 or lp_1696_missing | -
CPSS_LRE: CPS synthase complex, LRE specific | 4 H2O + 4 UDPglucose <=> capsular polysaccharide linkage unit, LRE specific + 5 H+ + 3 UDP + UMP | cytosol | - | MBLCLPDI_01915 or MBLCLPDI_01521 or MBLCLPDI_01162 or MBLCLPDI_01523 or MBLCLPDI_01527 | -
CYSTL2: cystathionine gamma/beta-lyase | H2O + L-Homocysteine => 2-Oxobutanoate + Hydrogen sulfide + Ammonium | cytosol | - | MBLCLPDI_00320 | -
DARTAL: D Alanine ribitol teichoic acid ligase | teichoic acid containing ribitol P + 25 D-Alanine + 25 ATP => ribitol teichoic acid n25 with D Ala substitutions + 25 ADP + 25 Phosphate | cytosol | - | (MBLCLPDI_00270 and MBLCLPDI_00269 and lp_2017_missing and MBLCLPDI_00267) or (MBLCLPDI_00270 and MBLCLPDI_00269 and lp_1406_missing and MBLCLPDI_00267) | -
DCMPDA_1: DCMP deaminase | DCMP + H2O => DUMP + Ammonia | cytosol | - | MBLCLPDI_00726 | -
DHNAOT_1: 1 4 dihydroxy 2 naphthoate octaprenyltransferase | 1,4-Dihydroxy-2-naphthoate + Nicotinamide adenine dinucleotide + All-trans-Octaprenyl diphosphate => 2-Demethylmenaquinone 8 + CO2 + Nicotinamide adenine dinucleotide - reduced + Diphosphate | cytosol | - | MBLCLPDI_01210 | -
DNAS_LRE: DNA synthesis LLA specific | 1.37 ATP + 0.306 DATP + 0.194 DCTP + 0.194 DGTP + 0.306 DTTP + 1.37 H2O => DNA composition lactis specific + 1.37 ADP + 1.37 H+ + 1.37 Phosphate + Diphosphate | cytosol | - | - | -
DURADy: dihydrouracil dehydrogenase (NADP) | 5,6-dihydrouracil + Nicotinamide adenine dinucleotide phosphate <=> H+ + Nicotinamide adenine dinucleotide phosphate - reduced + Uracil | cytosol | - | MBLCLPDI_01447 or MBLCLPDI_01446 | -
FRDx: Fumarate reductase NADH | Fumarate + H+ + Nicotinamide adenine dinucleotide - reduced <=> Nicotinamide adenine dinucleotide + Succinate | cytosol | - | MBLCLPDI_01688 | -
GALM: Aldose 1 epimerase | D-Galactose <=> Alpha D galactose | cytosol | - | lp_1731_missing or MBLCLPDI_01697 or lp_0826_missing | -
GALK2: Galactokinase | Alpha D galactose + ATP => ADP + Alpha-D-Galactose 1-phosphate + H+ | cytosol | - | MBLCLPDI_01933 | -
GLNTAL: glutamyl-tRNA(Gln):L-glutamine amido-ligase (ADP-forming) | ATP + L-Glutamine + L-Glutamyl-tRNA(Glu) + H2O <=> ADP + L-Glutaminyl-tRNA(Gln) + L-Glutamate + H+ + Phosphate | cytosol | - | MBLCLPDI_01592 or MBLCLPDI_01593 or MBLCLPDI_01594 | -
PROTS_LRE: Protein synthesis LLA for lactis v1 | 0.0068 L-Alanyl-tRNA(Ala) + 0.0409 L-Arginyl-tRNA(Arg) + 0.0768 L-Asparaginyl-tRNA(Asn) + 0.0768 L-Aspartyl-tRNA(Asp) + 0.306 ATP + 0.0095 L-Cysteinyl-tRNA(Cys) + 0.0714 L-Glutaminyl-tRNA(Gln) + 0.0275 L-Glutamyl-tRNA(Glu) + 0.1058 Glycyl-tRNA(Gly) + 2 GTP + 2.306 H2O + 0.0209 L-Histidyl-tRNA(His) + 0.0572 L-Isoleucyl-tRNA(Ile) + 0.0849 L-Leucyl-tRNA(Leu) + 0.0977 L-Lysine-tRNA (Lys) + 0.027 L-Methionyl-tRNA (Met) + 0.0326 L-Phenylalanyl-tRNA(Phe) + 0.0401 L-Prolyl-tRNA(Pro) + 0.0543 L-Seryl-tRNA(Ser) + 0.0644 L-Threonyl-tRNA(Thr) + 0.007 L-Tryptophanyl-tRNA(Trp) + 0.0281 L-Tyrosyl-tRNA(Tyr) + 0.0705 L-Valyl-tRNA(Val) => Protein for biomass Lactis specific v1 + 0.306 ADP + 2 GDP + 2.306 H+ + 2.306 Phosphate + 0.0068 TRNA(Ala) + 0.0409 TRNA(Arg) + 0.0768 TRNA Asn C10H17O10PR2 + 0.0768 TRNA(Asp) + 0.0095 TRNA(Cys) + 0.0989 TRNA (Glu) + 0.1058 TRNA(Gly) + 0.0209 TRNA(His) + 0.0572 TRNA(Ile) + 0.0849 TRNA(Leu) + 0.0977 TRNA(Lys) + 0.027 TRNA(Met) + 0.0326 TRNA(Phe) + 0.0401 TRNA(Pro) + 0.0543 TRNA(Ser) + 0.0644 TRNA(Thr) + 0.007 TRNA(Trp) + 0.0281 TRNA(Tyr) + 0.0705 TRNA(Val) | cytosol | - | - | -
GLUTRS2: Glutamyl tRNAgln synthetase | ATP + L-Glutamate + TRNA(Gln) => AMP + Glutamine tRNA charged with glutamate + H+ + Diphosphate | cytosol | - | MBLCLPDI_01336 | -
GLNTRS2: Glutaminyl tRNA synthetase | ATP + Glutamine tRNA charged with glutamate + Ammonium => AMP + L-Glutaminyl-tRNA(Gln) + H+ + Diphosphate | cytosol | - | MBLCLPDI_01592 and MBLCLPDI_01593 and LLMG_RS00930_missing | -
GRTAL: Glucose ribitol teichoic acid ligase | teichoic acid containing ribitol P + 25 UDPglucose => ribitol teichoic acid n25 with glucose substitutions + 25 H+ + 25 UDP | cytosol | - | lp_1372_missing or MBLCLPDI_01537 or lp_2989_missing | -
HBUR1: 3R 3 Hydroxybutanoyl acyl carrier proteinNADP oxidoreductase | Acetoacetyl acyl carrier protein + H+ + Nicotinamide adenine dinucleotide phosphate - reduced => 3R 3 Hydroxybutanoyl acyl carrier protein + Nicotinamide adenine dinucleotide phosphate | cytosol | - | MBLCLPDI_00175 or MBLCLPDI_01084 | -
HBUHL1: 3R 3 Hydroxybutanoyl acyl carrier protein hydro lyase | 3R 3 Hydroxybutanoyl acyl carrier protein => But 2 enoyl acyl carrier protein + H2O | cytosol | - | MBLCLPDI_01089 or LLMG_RS08935_missing or MBLCLPDI_01450 or MBLCLPDI_01089 or MBLCLPDI_01081 or lp_1677_missing or MBLCLPDI_01089 | -
MALLAC: Malolactic enzyme | H+ + L-Malate => CO2 + L-Lactate | cytosol | - | MBLCLPDI_01690 | -
MCMAT2: Butyryl acyl carrier proteinmalonyl acyl carrier proteinC acyltransferase decarboxylating | Butyryl acyl carrier protein + H+ + Malonyl acyl carrier protein => 3 Oxohexanoyl acyl carrier protein + Acyl carrier protein + CO2 | cytosol | - | MBLCLPDI_01083 | -
HHYR2: 3R 3 Hydroxyhexanoyl acyl carrier proteinNADP oxidoreductase | 3 Oxohexanoyl acyl carrier protein + H+ + Nicotinamide adenine dinucleotide phosphate - reduced => 3 Hydroxyhexanoyl acp + Nicotinamide adenine dinucleotide phosphate | cytosol | - | MBLCLPDI_00175 or MBLCLPDI_01084 | -
HHYHL2: 3R 3 Hydroxybutanoyl acyl carrier protein hydro lyase | 3 Hydroxyhexanoyl acp => Trans Hex 2 enoyl acp + H2O | cytosol | - | MBLCLPDI_01089 or LLMG_RS08935_missing or MBLCLPDI_01450 or MBLCLPDI_01089 or MBLCLPDI_01081 or lp_1677_missing or MBLCLPDI_01089 | -
HEMAT2: Hexanoyl acyl carrier proteinmalonyl CoA C acyltransferase | Trans Hex 2 enoyl acp + H+ + Nicotinamide adenine dinucleotide - reduced => Hexanoyl acyl carrier protein + Nicotinamide adenine dinucleotide | cytosol | - | MBLCLPDI_01077 | -
MCMAT3: Hexanoyl acyl carrier proteinmalonyl acyl carrier protein C acyltransferase | H+ + Hexanoyl acyl carrier protein + Malonyl acyl carrier protein => 3 Oxooctanoyl acyl carrier protein + Acyl carrier protein + CO2 | cytosol | - | MBLCLPDI_01083 | -
HOCR3: 3R 3 Hydroxyoctanoyl acyl carrier proteinNADP oxidoreductase | 3 Oxooctanoyl acyl carrier protein + H+ + Nicotinamide adenine dinucleotide phosphate - reduced => 3 Hydroxyoctanoyl acyl carrier protein + Nicotinamide adenine dinucleotide phosphate | cytosol | - | MBLCLPDI_00175 or MBLCLPDI_01084 | -
HOCHL3: 3R 3 Hydroxybutanoyl acyl carrier protein hydro lyase | 3 Hydroxyoctanoyl acyl carrier protein => Trans Oct 2 enoyl acp + H2O | cytosol | - | MBLCLPDI_01089 or LLMG_RS08935_missing or MBLCLPDI_01450 or MBLCLPDI_01089 or MBLCLPDI_01081 or lp_1677_missing or MBLCLPDI_01089 | -
OCMAT3: Octanoyl acyl carrier proteinmalonyl CoA C acyltransferase | Trans Oct 2 enoyl acp + H+ + Nicotinamide adenine dinucleotide - reduced => Nicotinamide adenine dinucleotide + Octanoyl acyl carrier protein | cytosol | - | MBLCLPDI_01077 | -
MCMAT4: Octanoyl acyl carrier proteinmalonyl acyl carrier protein C acyltransferase decarboxylating | H+ + Malonyl acyl carrier protein + Octanoyl acyl carrier protein => 3 Oxodecanoyl acyl carrier protein + Acyl carrier protein + CO2 | cytosol | - | MBLCLPDI_01083 | -
HDER4: 3R 3 Hydroxydecanoyl acyl carrier proteinNADP oxidoreductase | 3 Oxodecanoyl acyl carrier protein + H+ + Nicotinamide adenine dinucleotide phosphate - reduced => 3R 3 Hydroxydecanoyl acyl carrier protein + Nicotinamide adenine dinucleotide phosphate | cytosol | - | MBLCLPDI_00175 or MBLCLPDI_01084 | -
HDEHL4: 3R 3 Hydroxybutanoyl acyl carrier protein hydro lyase | 3R 3 Hydroxydecanoyl acyl carrier protein => Trans Dec 2 enoyl acyl carrier protein + H2O | cytosol | - | MBLCLPDI_01089 or LLMG_RS08935_missing or MBLCLPDI_01450 or MBLCLPDI_01089 or MBLCLPDI_01081 or lp_1677_missing or MBLCLPDI_01089 | -
DEMAT4: Decanoyl acyl carrier proteinmalonyl CoA C acyltransferase | Trans Dec 2 enoyl acyl carrier protein + H+ + Nicotinamide adenine dinucleotide - reduced => Decanoyl acyl carrier protein + Nicotinamide adenine dinucleotide | cytosol | - | MBLCLPDI_01077 | -
MCMAT5: Decanoyl acyl carrier proteinmalonyl acyl carrier protein C acyltransferase | Decanoyl acyl carrier protein + H+ + Malonyl acyl carrier protein => 3 Oxododecanoyl acyl carrier protein + Acyl carrier protein + CO2 | cytosol | - | MBLCLPDI_01083 | -
HDDR5: 3R 3 Hydroxydodecanoyl acyl carrier proteinNADP oxidoreductase | 3 Oxododecanoyl acyl carrier protein + H+ + Nicotinamide adenine dinucleotide phosphate - reduced => 3 Hydroxydodecanoyl acyl carrier protein + Nicotinamide adenine dinucleotide phosphate | cytosol | - | MBLCLPDI_00175 or MBLCLPDI_01084 | -
HDDHL5: 3R 3 Hydroxybutanoyl acyl carrier protein hydro lyase | 3 Hydroxydodecanoyl acyl carrier protein => Trans Dodec 2 enoyl acyl carrier protein + H2O | cytosol | - | MBLCLPDI_01089 or LLMG_RS08935_missing or MBLCLPDI_01450 or MBLCLPDI_01089 or MBLCLPDI_01081 or lp_1677_missing or MBLCLPDI_01089 | -
DDMAT5: Dodecanoyl acyl carrier protein malonyl CoA C acyltransferase | Trans Dodec 2 enoyl acyl carrier protein + H+ + Nicotinamide adenine dinucleotide - reduced => Dodecanoyl acyl carrier protein + Nicotinamide adenine dinucleotide | cytosol | - | MBLCLPDI_01077 | -
MCMAT6: Dodecanoyl acyl carrier proteinmalonyl acyl carrier protein C acyltransferase | Dodecanoyl acyl carrier protein + H+ + Malonyl acyl carrier protein => 3 Oxotetradecanoyl acyl carrier protein + Acyl carrier protein + CO2 | cytosol | - | MBLCLPDI_01083 | -
HTDR6: 3R 3 Hydroxytetradecanoyl acyl carrier proteinNADP oxidoreductase | 3 Oxotetradecanoyl acyl carrier protein + H+ + Nicotinamide adenine dinucleotide phosphate - reduced => 3R 3 Hydroxytetradecanoyl acyl carrier protein + Nicotinamide adenine dinucleotide phosphate | cytosol | - | MBLCLPDI_00175 or MBLCLPDI_01084 | -
HTDHL6: 3R 3 Hydroxypalmitoyl acyl carrier protein hydro lyase | 3R 3 Hydroxytetradecanoyl acyl carrier protein => Trans Tetradec 2 enoyl acyl carrier protein + H2O | cytosol | - | MBLCLPDI_01089 or LLMG_RS08935_missing or MBLCLPDI_01450 or MBLCLPDI_01089 or MBLCLPDI_01081 or lp_1677_missing or MBLCLPDI_01089 | -
TDMAT6: Tetradecanoyl acyl carrier proteinmalonyl CoA C acyltransferase | Trans Tetradec 2 enoyl acyl carrier protein + H+ + Nicotinamide adenine dinucleotide - reduced => Nicotinamide adenine dinucleotide + Tetradecanoyl acyl carrier protein | cytosol | - | MBLCLPDI_01077 | -
MCMAT7: Tetradecanoyl acyl carrier proteinmalonyl acyl carrier protein C acyltransferase | H+ + Malonyl acyl carrier protein + Tetradecanoyl acyl carrier protein => 3 Oxohexadecanoyl acp + Acyl carrier protein + CO2 | cytosol | - | MBLCLPDI_01083 | -
HHDR7: 3R 3 Hydroxypalmitoyl acyl carrier proteinNADP oxidoreductase | 3 Oxohexadecanoyl acp + H+ + Nicotinamide adenine dinucleotide phosphate - reduced => 3R 3 Hydroxypalmitoyl acyl carrier protein + Nicotinamide adenine dinucleotide phosphate | cytosol | - | MBLCLPDI_00175 or MBLCLPDI_01084 | -
HHDHL7: 3R 3 Hydroxypalmitoyl acyl carrier protein hydro lyase | 3R 3 Hydroxypalmitoyl acyl carrier protein => Trans Hexadec 2 enoyl acyl carrier protein + H2O | cytosol | - | LLMG_RS08935_missing or MBLCLPDI_01089 or MBLCLPDI_01450 or MBLCLPDI_01089 or MBLCLPDI_01081 or lp_1677_missing or MBLCLPDI_01089 | -
HDMAT7: Hexadecanoyl acyl carrier proteinmalonyl CoA C acyltransferase | Trans Hexadec 2 enoyl acyl carrier protein + H+ + Nicotinamide adenine dinucleotide - reduced => Hexadecanoyl acyl carrier protein + Nicotinamide adenine dinucleotide | cytosol | - | MBLCLPDI_01077 | -
MCMAT8: Hexadecanoyl acyl carrier proteinmalonyl acyl carrier protein C acyltransferase | H+ + Hexadecanoyl acyl carrier protein + Malonyl acyl carrier protein => 3 Oxooctadecanoyl acp + Acyl carrier protein + CO2 | cytosol | - | MBLCLPDI_01083 | -
HODR8: 3R 3 Hydroxyoctadecanoyl acyl carrier proteinNADP oxidoreductase | 3 Oxooctadecanoyl acp + H+ + Nicotinamide adenine dinucleotide phosphate - reduced => 3R 3 Hydroxyoctadecanoyl acyl carrier protein + Nicotinamide adenine dinucleotide phosphate | cytosol | - | MBLCLPDI_00175 or MBLCLPDI_01084 | -
HODHL8: 3R 3 Hydroxyoctadecanoyl acyl carrier protein hydro lyase | 3R 3 Hydroxyoctadecanoyl acyl carrier protein => Trans Octadec 2 enoyl acyl carrier protein + H2O | cytosol | - | LLMG_RS08935_missing or MBLCLPDI_01089 or MBLCLPDI_01450 or MBLCLPDI_01089 or MBLCLPDI_01081 or lp_1677_missing or MBLCLPDI_01089 | -
OCDMAT8: Octadecanoyl acyl carrier proteinmalonyl CoA C acyltransferase | Trans Octadec 2 enoyl acyl carrier protein + H+ + Nicotinamide adenine dinucleotide - reduced => Nicotinamide adenine dinucleotide + Octadecanoyl acyl carrier protein | cytosol | - | MBLCLPDI_01077 | -
MGDS: Molybdopterin guanine dinucleotide synthase | GTP + H+ + Molybdenum cofactor => moldybdopterin guanine dinucleotide + H2O + Diphosphate | cytosol | - | MBLCLPDI_01108 and MBLCLPDI_01107 | -
MNTD: D-mannitol dehydrogenase | D-Mannitol + Nicotinamide adenine dinucleotide <=> D-Fructose + H+ + Nicotinamide adenine dinucleotide - reduced | cytosol | - | MBLCLPDI_02022 | -
NADPH12: Quinone oxidoreductase | H+ + Nicotinamide adenine dinucleotide phosphate - reduced + Ubiquinone-8 => Nicotinamide adenine dinucleotide phosphate + Ubiquinol-8 | cytosol | - | MBLCLPDI_01826 | -
NOX: NADH oxidase | H+ + Nicotinamide adenine dinucleotide - reduced + O2 => Hydrogen peroxide + Nicotinamide adenine dinucleotide | cytosol | 1.6.3.1, 1.6.3.3 | LLMG_RS08890_missing or MBLCLPDI_00072 or MBLCLPDI_01778 or lp_0760_missing or lp_0766_missing or lp_1925_missing or lp_1941_missing or MBLCLPDI_00072 or lp_1350_missing | -
NOX2: NADH oxidase H2O forming | 2 H+ + 2 Nicotinamide adenine dinucleotide - reduced + O2 => 2 H2O + 2 Nicotinamide adenine dinucleotide | cytosol | - | MBLCLPDI_00072 or LLMG_RS08890_missing or MBLCLPDI_01778 or lp_0760_missing or lp_0766_missing or lp_1925_missing or lp_1941_missing or MBLCLPDI_00072 or lp_1350_missing | -
PAPPT5: phospho-N-acetylmuramoyl-pentapeptide-transferase (meso-2,6-diaminopimelate) | Undecaprenyl phosphate + UDP-N-acetylmuramoyl-L-alanyl-D-glutamyl-meso-2,6-diaminopimeloyl-D-alanyl-D-lactate => Undecaprenyl-diphospho-N-acetylmuramoyl-L-alanyl-D-glutamyl-meso-2,6-diaminopimeloyl-D-alanyl-D-lactate + UMP | cytosol | - | MBLCLPDI_00670 | -
UAGPT5: UDP-N-acetylglucosamine-N-acetylmuramyl-(pentapeptide)pyrophosphoryl-undecaprenol N-acetylglucosamine transferase | UDP-N-acetyl-D-glucosamine + Undecaprenyl-diphospho-N-acetylmuramoyl-L-alanyl-D-glutamyl-meso-2,6-diaminopimeloyl-D-alanyl-D-lactate => H+ + Undecaprenyl-diphospho-N-acetylmuramoyl-(N-acetylglucosamine)-L-alanyl-D-glutamyl-meso-2,6-diaminopimeloyl-D-alanyl-D-lactate + UDP | cytosol | - | MBLCLPDI_00672 | -
PGGT4: peptidoglycan glycosyltransferase | Undecaprenyl-diphospho-N-acetylmuramoyl-(N-acetylglucosamine)-L-alanyl-D-glutamyl-meso-2,6-diaminopimeloyl-D-alanyl-D-lactate => peptidoglycan with D-lac as C-terminal residue to form pentadepsipeptide + Undecaprenyl diphosphate | cytosol | - | (MBLCLPDI_01007 and MBLCLPDI_01404 and MBLCLPDI_00669) or (MBLCLPDI_01007 and MBLCLPDI_01404 and MBLCLPDI_01346) | -
PDUP: propanal dehydrogenase (CoA-propanoylating) | Coenzyme A + Nicotinamide adenine dinucleotide + Propanal <=> H+ + Nicotinamide adenine dinucleotide - reduced + Propanoyl-CoA | cytosol | - | MBLCLPDI_01891 | -
PDUW: propionate kinase | ADP + Propanoyl phosphate <=> ATP + Propionate (n-C3:0) | cytosol | - | MBLCLPDI_01889 | -
PGGT2: Peptidoglycan glycosyltransferase | Undecaprenyl-diphospho-N-acetylmuramoyl-(N-acetylglucosamine)-L-alanyl-D-glutamyl-L-lysyl-D-alanyl-D-alanine => Peptidoglycan + Undecaprenyl diphosphate | cytosol | - | (MBLCLPDI_01404 and MBLCLPDI_01007 and MBLCLPDI_00669) or (MBLCLPDI_01404 and MBLCLPDI_01007 and MBLCLPDI_01346) | -
PPN13D: 1,3-propanediol dehydrogenase | Propane-1,3-diol + Nicotinamide adenine dinucleotide <=> 3-Hydroxypropanal + H+ + Nicotinamide adenine dinucleotide - reduced | cytosol | - | MBLCLPDI_00032 | -
PDUP2: aldehyde dehydrogenase | 3-Hydroxypropanal + Coenzyme A + Nicotinamide adenine dinucleotide => 3-Hydroxypropionyl-CoA + H+ + Nicotinamide adenine dinucleotide - reduced | cytosol | - | MBLCLPDI_00350 or MBLCLPDI_01891 | -
PDUL2: Phosphate propanoyltransferase | 3-Hydroxypropionyl-CoA + Phosphate => 3-Hydroxypropionyl phosphate + Coenzyme A | cytosol | - | MBLCLPDI_01896 | -
PDUW2: Propionate kinase | 3-Hydroxypropionyl phosphate + ADP => 3-Hydroxypropanoate + ATP | cytosol | - | MBLCLPDI_01889 | -
PREN: Prenyl transferase | Farnesyl diphosphate + 4 Isopentenyl diphosphate => All-trans-Heptaprenyl diphosphate + 4 Diphosphate | cytosol | - | MBLCLPDI_01211 | -
PYNP4: Pyrimidine nucleoside phosphorylase pyrimidine nucleoside | Phosphate + Pyrimidine nucleoside <=> Pyrimidine + Alpha-D-Ribose 1-phosphate | cytosol | - | MBLCLPDI_00119 | -
PZS: precursor Z synthase | GTP => Precursor Z in molybdenum cofactor biosynthesis + Diphosphate | cytosol | - | lp_1480_missing and lp_1492_missing and MBLCLPDI_01105 | -
QUIND: quinate dehydrogenase (pyrroloquinoline-quinone) | PQQ (Pyrroloquinoline-quinone) oxidized form + Quinate => 3-Dehydroquinate + H+ + PQQ (pyrroloquinoline-quinone) reduced form | cytosol | - | MBLCLPDI_00177 | -
RBLK2: L-ribulokinase (ribitol) | ATP + Ribitol => ADP + H+ + D-Ribitol 5-phosphate | cytosol | - | MBLCLPDI_00530 | -
RNAS_LRE: RNA synthesis lactis specific | 0.710811 ATP + 0.187747 CTP + 0.212452 GTP + 0.28899 UTP => RNA biosynthesis lactis + 0.4 ADP + 0.4 H+ + 0.4 Phosphate + Diphosphate | cytosol | - | - | -
SBTD: L iditol 2 dehydrogenase | L_Iditol + Nicotinamide adenine dinucleotide <=> H+ + Nicotinamide adenine dinucleotide - reduced + L_Sorbose | cytosol | - | MBLCLPDI_02022 | -
SBTD_L_1: L sorbitol dehydrogenase L sorbose producing | Nicotinamide adenine dinucleotide + L_Sorbitol => H+ + Nicotinamide adenine dinucleotide - reduced + L_Sorbose | cytosol | - | MBLCLPDI_02022 | -
SCRP: Sucrose phosphorylase | Phosphate + Sucrose => D-Fructose + D-Glucose 1-phosphate | cytosol | - | MBLCLPDI_01701 | -
SRCHCOC: sirohydrochlorin cobaltochelatase | Co2+ + Dihydrosirohydrochlorin => cobalt-precorrin2 + 3 H+ | cytosol | - | MBLCLPDI_01867 | -
COPREC2MT: Precorrin-2 C20-methyltransferase | S-Adenosyl-L-methionine + cobalt-precorrin2 => S-Adenosyl-L-homocysteine + Cobalt-precorrin 3 + H+ | cytosol | - | MBLCLPDI_01866 | -
COPREC3MT: Precorrin-3B C17-methyltransferase (EC 2.1.1.131) | S-Adenosyl-L-methionine + Cobalt-precorrin 3 => S-Adenosyl-L-homocysteine + Cobalt-precorrin 4 | cytosol | - | MBLCLPDI_01870 | -
COPREC4MT: Precorrin-4 C11-methyltransferase (EC 2.1.1.133) | S-Adenosyl-L-methionine + Cobalt-precorrin 4 => S-Adenosyl-L-homocysteine + Cobalt-precorrin 5 + H+ | cytosol | - | MBLCLPDI_01872 | -
COPRECT: Precorrin-6A synthase (deacetylating) | S-Adenosyl-L-methionine + Cobalt-precorrin 5 + H2O => Acetaldehyde + S-Adenosyl-L-homocysteine + Cobalt-precorrin 6 + H+ | cytosol | - | MBLCLPDI_01871 or MBLCLPDI_01875 | -
COPREC6R2: Precorrin-6X reductase (EC 1.3.1.54) | Cobalt-precorrin 6 + H+ + Nicotinamide adenine dinucleotide phosphate - reduced => Cobalt-dihydro-precorrin 6 + Nicotinamide adenine dinucleotide phosphate | cytosol | - | MBLCLPDI_01869 | -
COPREC6MT: Precorrin-6Y C5,15-methyltransferase [decarboxylating] E.C. 2.1.1.132 | 2 S-Adenosyl-L-methionine + Cobalt-dihydro-precorrin 6 => 2 S-Adenosyl-L-homocysteine + CO2 + Cobalt-precorrin 8 + H+ | cytosol | - | MBLCLPDI_01874 or MBLCLPDI_01873 | -
COPRECI: Precorrin-8X methylmutase (EC 5.4.1.2) | Cobalt-precorrin 8 => Cobyrinate | cytosol | - | MBLCLPDI_01876 | -
CBIA: Cobyrinic acid a,c-diamide synthase (EC 6.3.1.-) | 2 ATP + Cobyrinate + 2 L-Glutamine + 2 H2O => 2 ADP + Cob(II)yrinate a,c diamide + 2 L-Glutamate + 2 H+ + 2 Phosphate | cytosol | - | MBLCLPDI_01878 | -
TMDK2: Thymidine kinase GTPThymidine | GTP + Thymidine => DTMP + GDP + H+ | cytosol | - | MBLCLPDI_00500 | -
aratyr1: Aromatic amino acid aminotransferase tyrosine | 4-Methyl-2-oxopentanoate + L-Tyrosine <=> 3-(4-Hydroxyphenyl)pyruvate + L-Leucine | cytosol | - | MBLCLPDI_00832 | -
aratyr2: Aromatic amino acid aminotransferase tyrosine | (S)-3-Methyl-2-oxopentanoate + L-Tyrosine <=> 3-(4-Hydroxyphenyl)pyruvate + L-Isoleucine | cytosol | - | MBLCLPDI_00832 or MBLCLPDI_00048 | -
aratyr3: Aromatic amino acid aminotransferase tyrosine | Phenylpyruvate + L-Tyrosine <=> 3-(4-Hydroxyphenyl)pyruvate + L-Phenylalanine | cytosol | - | MBLCLPDI_00832 | -
aratyr4: Aromatic amino acid aminotransferase tyrosine | Indolepyruvate + L-Tyrosine <=> 3-(4-Hydroxyphenyl)pyruvate + L-Tryptophan | cytosol | - | MBLCLPDI_00832 or MBLCLPDI_00048 | -
araphe3: Aromatic amino acid aminotransferase phenylalanine | Indolepyruvate + L-Phenylalanine <=> Phenylpyruvate + L-Tryptophan | cytosol | - | MBLCLPDI_00832 | -
araphe1: Aromatic amino acid aminotransferase phenylalanine | 4-Methyl-2-oxopentanoate + L-Phenylalanine <=> L-Leucine + Phenylpyruvate | cytosol | - | MBLCLPDI_00832 | -
aratry1: Aromatic amino acid aminotransferase tryptophan | 4-Methyl-2-oxopentanoate + L-Tryptophan <=> Indolepyruvate + L-Leucine | cytosol | - | MBLCLPDI_00832 | -
aratry2: Aromatic amino acid aminotransferase tryptophan | (S)-3-Methyl-2-oxopentanoate + L-Tryptophan <=> L-Isoleucine + Indolepyruvate | cytosol | - | MBLCLPDI_00832 or MBLCLPDI_01335 | -
araphe2: Aromatic amino acid aminotransferase phenylalanine | (S)-3-Methyl-2-oxopentanoate + L-Phenylalanine <=> L-Isoleucine + Phenylpyruvate | cytosol | - | MBLCLPDI_00832 or MBLCLPDI_00699 | -
MOADCST: MoaD:cysteine sulfur transferase | MPT synthase small subunit MoaD + ATP + L-Cysteine + H2O => MPT synthase sulfurylated small subunit (MoaD-SH) + AMP + Diphosphate + L-Serine | cytosol | - | MBLCLPDI_00552 or MBLCLPDI_00685 or MBLCLPDI_00979 or MBLCLPDI_00553 or (lp_1479_missing and MBLCLPDI_01104 and MBLCLPDI_00553 and MBLCLPDI_00552) or (MBLCLPDI_00686 and MBLCLPDI_00685 and lp_1479_missing and MBLCLPDI_01104) | -
THZPSN2: thiazole phosphate synthesis | MPT synthase sulfurylated small subunit (MoaD-SH) + 1-deoxy-D-xylulose 5-phosphate + Glycine + Nicotinamide adenine dinucleotide phosphate => 4-Methyl-5-(2-phosphoethyl)-thiazole + MPT synthase small subunit MoaD + CO2 + 2 H2O + 2 H+ + Nicotinamide adenine dinucleotide phosphate - reduced | cytosol | - | MBLCLPDI_01681 | -

Genes: MBLCLPDI_01648, MBLCLPDI_01735, LLMG_RS08960_missing, MBLCLPDI_00272, MBLCLPDI_01086, MBLCLPDI_01292, lp_1672_missing, MBLCLPDI_01357, MBLCLPDI_01877, MBLCLPDI_01853, MBLCLPDI_01854, MBLCLPDI_00696, MBLCLPDI_00765, MBLCLPDI_00526, None_missing, MBLCLPDI_01890, MBLCLPDI_00695, MBLCLPDI_00494, MBLCLPDI_01878, MBLCLPDI_00135, lp_1696_missing, MBLCLPDI_01866, MBLCLPDI_01870, MBLCLPDI_01872, MBLCLPDI_01874, MBLCLPDI_01873, MBLCLPDI_01869, MBLCLPDI_01876, MBLCLPDI_01871, MBLCLPDI_01875, MBLCLPDI_01915, MBLCLPDI_01521, MBLCLPDI_01162, MBLCLPDI_01523, MBLCLPDI_01527, MBLCLPDI_00320, MBLCLPDI_00270, MBLCLPDI_00269, lp_2017_missing, MBLCLPDI_00267, lp_1406_missing, MBLCLPDI_00726, MBLCLPDI_01077, MBLCLPDI_01210, MBLCLPDI_01447, MBLCLPDI_01446, MBLCLPDI_01688, MBLCLPDI_01933, lp_1731_missing, MBLCLPDI_01697, lp_0826_missing, MBLCLPDI_01592, MBLCLPDI_01593, MBLCLPDI_01594, LLMG_RS00930_missing, MBLCLPDI_01336, lp_1372_missing, MBLCLPDI_01537, lp_2989_missing, MBLCLPDI_01089, LLMG_RS08935_missing, MBLCLPDI_01450, MBLCLPDI_01081, lp_1677_missing, MBLCLPDI_00175, MBLCLPDI_01084, MBLCLPDI_01949, MBLCLPDI_00053, MBLCLPDI_01680, MBLCLPDI_00188, MBLCLPDI_00571, MBLCLPDI_00776, MBLCLPDI_00825, MBLCLPDI_01474, MBLCLPDI_01690, MBLCLPDI_01083, MBLCLPDI_01108, MBLCLPDI_01107, MBLCLPDI_02022, MBLCLPDI_00552, MBLCLPDI_00685, MBLCLPDI_00979, MBLCLPDI_00553, lp_1479_missing, MBLCLPDI_01104, MBLCLPDI_00686, MBLCLPDI_01826, LLMG_RS08890_missing, MBLCLPDI_00072, MBLCLPDI_01778, lp_0760_missing, lp_0766_missing, lp_1925_missing, lp_1941_missing, lp_1350_missing, MBLCLPDI_00670, MBLCLPDI_01896, MBLCLPDI_01891, MBLCLPDI_00350, MBLCLPDI_01889, MBLCLPDI_01404, MBLCLPDI_01007, MBLCLPDI_00669, MBLCLPDI_01346, MBLCLPDI_00032, MBLCLPDI_01211, MBLCLPDI_00119, lp_1480_missing, lp_1492_missing, MBLCLPDI_01105, MBLCLPDI_00177, MBLCLPDI_00530, MBLCLPDI_01701, MBLCLPDI_01867, MBLCLPDI_01681, MBLCLPDI_00500, MBLCLPDI_00672, MBLCLPDI_00832, MBLCLPDI_00699, MBLCLPDI_01335, MBLCLPDI_00048